AA2 (Toepfer-Lab/C7-maize-syncom): Fructose and mannose metabolism
Organism: an organism or community that the file does not name
4 reactions and 5 genes.
The model file names no subsystems; reactions are grouped by the subsystem or pathway that their identifiers have in BiGG, VMH, KEGG or MetaCyc, so a group may be only a fragment of its pathway.

1. A6PAG
   ATP + D-Galactose → ADP + D-Galactose 6-phosphate + H+  (cytosol)

2. D Fructose 1 phosphate D glyceraldehyde 3 phosphate lyase (FBA2), EC 4.1.2.13
   D-Fructose 1-phosphate ⇌ Dihydroxyacetone phosphate + D-Glyceraldehyde  (cytosol)
   Genes: WP_064321482.1 or WP_079212276.1

3. Mannose 1 phosphate guanylyltransferase (MAN1PT), EC 2.7.7.13
   GTP + H+ + D-Mannose 1-phosphate → GDP-D-mannose + Diphosphate  (cytosol)
   Genes: WP_064322247.1 or WP_079213512.1

4. D sorbitol dehydrogenase  D fructose producing (SBTD_D2), EC 1.1.1.14, 1.1.1.15
   Nicotinamide adenine dinucleotide + D-Sorbitol → D-Fructose + H+ + Nicotinamide adenine dinucleotide - reduced  (cytosol)
   Genes: WP_079210860.1

Genes: WP_064321482.1, WP_079212276.1, WP_064322247.1, WP_079213512.1, WP_079210860.1